One subsystem of NdisplodereJUm2807 (maureencarey/paradigm), a genome-scale metabolic model of an organism or community that the file does not name: 29 reactions and 22 genes.
The model file names no subsystems; reactions are grouped by the subsystem or pathway that their identifiers have in BiGG, VMH, KEGG or MetaCyc, so a group may be only a fragment of its pathway.

1. Erythrose 4-phosphate dehydrogenase, EC 1.2.1.72
   D-Erythrose 4-phosphate + H2O + NAD+ → 4-Phospho-D-erythronate + 2 H+ + NADH  (cytosol)
   Genes: NEDG_00065-t36_1-p1
   Rhea 12058, 12059; KEGG R01825; MetaNetX MNXR97842

2. Glutamyl-tRNA synthetase, EC 6.1.1.24, 6.1.1.17
   ATP + L-Glutamate + TRNA (Glu) → AMP + L-Glutamyl-tRNA(Glu) + Diphosphate  (cytosol)
   Genes: NEDG_00780-t36_1-p1
   KEGG R05578; MetaNetX MNXR100295

3. Glutathione oxidoreductase, EC 1.8.1.7
   Oxidized glutathione + H+ + NADPH → 2 Reduced glutathione + NADP+  (cytosol)
   Genes: NEDG_00931-t36_1-p1 or NEDG_00932-t36_1-p1
   Rhea 11740, 11743; KEGG R00115; MetaNetX MNXR100098

4. Molybdopterin synthase sulfurylase
   ATP + H+ + MoaD Protein with carboxylate → MoaD Protein with bound AMP + Diphosphate  (cytosol)
   Genes: NEDG_00299-t36_1-p1
   MetaNetX MNXR101736

5. MoaD sulfuration (nadh, assumed)
   IscS with bound sulfur + MoaD Protein with bound AMP + NADH → AMP + IscS sulfur acceptor protein + MoaD Protein with thiocarboxylate + NAD+  (cytosol)
   Genes: NEDG_01634-t36_1-p1
   MetaNetX MNXR101682

6. ISC Cysteine desulfuration
   L-Cysteine + IscS sulfur acceptor protein → L-Alanine + IscS with bound sulfur  (cytosol)
   Genes: NEDG_01634-t36_1-p1
   MetaNetX MNXR100790

7. 8-amino-7-oxononanoate synthase, EC 2.3.1.47
   L-Alanine + H+ + Pimeloyl-CoA → 8-Amino-7-oxononanoate + CO2 + CoA  (cytosol)
   Genes: NEDG_00966-t36_1-p1
   Rhea 20712, 20713; KEGG R03210; MetaNetX MNXR95854

8. Alanine transaminase
   L-Alanine + Pyridoxal 5'-phosphate → Pyridoxamine 5'-phosphate + Pyruvate  (cytosol)
   Genes: NEDG_00930-t36_1-p1
   Rhea 30025, 30026; MetaNetX MNXR95699

9. ISC [2Fe-2S] Synthesis
   FADH2 + 2 Fe2+ + 2 IscS with bound sulfur + IscU scaffold protein → FAD + 6 H+ + 2 IscS sulfur acceptor protein + IscU with bound [2Fe-2S] cluster  (cytosol)
   Genes: (NEDG_00200-t36_1-p1 and NEDG_01634-t36_1-p1) or NEDG_00200-t36_1-p1 or NEDG_01634-t36_1-p1
   MetaNetX MNXR100767

10. ISC [2Fe-2S] Synthesis II
   FADH2 + 2 Fe2+ + 2 IscS with bound sulfur + IscU with bound [2Fe-2S] cluster → FAD + 6 H+ + 2 IscS sulfur acceptor protein + IscU with two bound [2Fe-2S] clusters  (cytosol)
   Genes: (NEDG_00200-t36_1-p1 and NEDG_01634-t36_1-p1) or NEDG_00200-t36_1-p1 or NEDG_01634-t36_1-p1
   MetaNetX MNXR100768

11. ISC [4Fe-4S] Reduction
   FADH2 + 2 H+ + IscU with two bound [2Fe-2S] clusters → FAD + IscU with bound [4Fe-4S] cluster  (cytosol)
   Genes: NEDG_00200-t36_1-p1
   MetaNetX MNXR100770

12. ISC [4Fe-4S] Transfer
   4 H+ + IscU with bound [4Fe-4S] cluster → [4Fe-4S] iron-sulfur cluster + IscU scaffold protein  (cytosol)
   Genes: NEDG_00200-t36_1-p1
   MetaNetX MNXR100771

13. ISC [2Fe-2S] regeneration
   [2Fe-1S] desulfurated iron-sulfur cluster + IscS with bound sulfur + IscU scaffold protein → 4 H+ + IscS sulfur acceptor protein + IscU with bound [2Fe-2S] cluster  (cytosol)
   Genes: (NEDG_00200-t36_1-p1 and NEDG_01634-t36_1-p1) or NEDG_00200-t36_1-p1 or NEDG_01634-t36_1-p1
   MetaNetX MNXR100766

14. ISC [2Fe-2S] Transfer
   4 H+ + IscU with bound [2Fe-2S] cluster → [2Fe-2S] iron-sulfur cluster + IscU scaffold protein  (cytosol)
   Genes: NEDG_00200-t36_1-p1
   MetaNetX MNXR100769

15. Thiazole phosphate synthesis
   ATP + Dehydroglycine + 1-deoxy-D-xylulose 5-phosphate + H+ + IscS with bound sulfur + NADPH → 4-Methyl-5-(2-phosphoethyl)-thiazole + AMP + CO2 + 2 H2O + IscS sulfur acceptor protein + NADP+ + Diphosphate  (cytosol)
   Genes: (NEDG_01398-t36_1-p1 and NEDG_01634-t36_1-p1) or NEDG_00299-t36_1-p1 or NEDG_01398-t36_1-p1 or NEDG_01634-t36_1-p1
   MetaNetX MNXR104861

16. NAD kinase, EC 2.7.1.23
   ATP + NAD+ → ADP + H+ + NADP+  (cytosol)
   Genes: NEDG_00935-t36_1-p1
   Rhea 18629, 18632; KEGG R00104; MetaNetX MNXR101882

17. Pantothenate synthase, EC 6.3.2.1
   Beta-Alanine + ATP + (R)-Pantoate → AMP + H+ + (R)-Pantothenate + Diphosphate  (cytosol)
   Genes: NEDG_00830-t36_1-p1
   Rhea 10915, 10912; KEGG R02473; MetaNetX MNXR102345

18. Thiazole phosphate synthesis
   ATP + L-Cysteine + 1-deoxy-D-xylulose 5-phosphate + L-Tyrosine → 4-Hydroxy-benzyl alcohol + 4-Methyl-5-(2-phosphoethyl)-thiazole + L-Alanine + AMP + CO2 + H2O + H+ + Diphosphate  (cytosol)
   Genes: (NEDG_00299-t36_1-p1 and NEDG_01634-t36_1-p1) or (NEDG_01398-t36_1-p1 and NEDG_01634-t36_1-p1) or NEDG_01398-t36_1-p1 or NEDG_01439-t36_1-p1 or NEDG_01634-t36_1-p1
   MetaNetX MNXR104858

19. Dephospho-CoA kinase, EC 2.7.1.24
   ATP + Dephospho-CoA → ADP + CoA + H+  (cytosol)
   Genes: NEDG_00661-t36_1-p1
   Rhea 18246, 18247; KEGG R00130; MetaNetX MNXR97762

20. Flavin reductase, EC 1.5.1.41, 1.5.1.30
   H+ + NADPH + Riboflavin → NADP+ + Reduced riboflavin  (cytosol)
   Genes: NEDG_02178-t36_1-p1
   Rhea 19377, 19380; KEGG R05707; MetaNetX MNXR99601

21. FMN reductase, EC 1.5.1.39, 1.5.1.-, 1.5.1.38
   FMN + H+ + NADPH → Reduced FMN + NADP+  (cytosol)
   Genes: NEDG_02178-t36_1-p1
   Rhea 50758, 50757; KEGG R05706; MetaNetX MNXR99597

22. D-alanine transaminase
   D-Alanine + Pyridoxal 5'-phosphate → Pyridoxamine 5'-phosphate + Pyruvate  (cytosol)
   Genes: NEDG_00930-t36_1-p1
   Rhea 28564, 28562; KEGG R01147; MetaNetX MNXR95697

23. Dihydrofolate reductase, EC 1.5.1.3
   7,8-Dihydrofolate + H+ + NADPH → NADP+ + 5,6,7,8-Tetrahydrofolate  (cytosol)
   Genes: NEDG_01277-t36_1-p1 or NEDG_01694-t36_1-p1
   Rhea 15010, 15012; KEGG R00939; MetaNetX MNXR97401

24. FAD reductase, EC 1.5.1.45, 1.5.1.30
   FAD + H+ + NADPH → FADH2 + NADP+  (cytosol)
   Genes: NEDG_02178-t36_1-p1
   Rhea 30152, 30154; KEGG R09520; MetaNetX MNXR99216

25. Gamma-glutamylcysteine synthetase, EC 6.3.2.2
   ATP + L-Cysteine + L-Glutamate → ADP + Gamma-L-Glutamyl-L-cysteine + H+ + Phosphate  (cytosol)
   Genes: NEDG_02079-t36_1-p1
   Rhea 13287, 13286; KEGG R00894; MetaNetX MNXR100074

26. Glutathione synthetase, EC 6.3.2.3
   ATP + Gamma-L-Glutamyl-L-cysteine + Glycine → ADP + Reduced glutathione + H+ + Phosphate  (cytosol)
   Genes: NEDG_00430-t36_1-p1
   Rhea 13557, 13560; KEGG R00497; MetaNetX MNXR100450

27. 2-Octaprenylphenol hydroxylase
   2-Octaprenylphenol + 0.5 O2 → 2-Octaprenyl-6-hydroxyphenol  (cytosol)
   Genes: NEDG_00994-t36_1-p1
   MetaNetX MNXR102203

28. Dihydroneopterin triphosphate pyrophosphatase, EC 3.6.1.67
   2-Amino-4-hydroxy-6-(erythro-1,2,3-trihydroxypropyl)dihydropteridine triphosphate + H2O → Dihydroneopterin monophosphate + H+ + Diphosphate  (cytosol)
   Genes: NEDG_01241-t36_1-p1 or NEDG_01633-t36_1-p1
   Rhea 25302, 25304; KEGG R04638; MetaNetX MNXR97680

29. Dihydroneopterin monophosphate dephosphorylase, EC 3.6.1.-
   Dihydroneopterin monophosphate + H2O → Dihydroneopterin + Phosphate  (cytosol)
   Genes: NEDG_01241-t36_1-p1 or NEDG_01633-t36_1-p1
   KEGG R04621; MetaNetX MNXR97679

Subsystem: Cofactor and Prosthetic Group Biosynthesis